Inositol phosphate metabolism in Bacillus mycoides AH621
Subsystem of AGORA2 Bacillus mycoides AH621, a genome-scale metabolic model of Bacillus mycoides AH621, version 2.01. It holds 11 reactions and 9 genes.

1. Myo-Inositol 1-Phosphatase, EC 3.1.3.25
   H2O + 1D-myo-inositol 1-phosphate(2-) → myo-inositol + phosphate  (cytosol)
   Genes: BCERE0007_RS18415

2. inositol 2 dehydrogenase, EC 1.1.1.18
   myo-inositol + NAD+ → 2-Inosose + H+ + NADH  (cytosol)
   Genes: WP_002016661.1

3. 2-Inosose dehydratase, EC 4.2.1.44
   2-Inosose → D-2,3-Diketo 4-deoxy-epi-inositol + H2O  (cytosol)
   Genes: BCERE0007_RS26130

4. D-2,3-Diketo 4-deoxy-epi-inositol dehydratase, EC 3.7.1
   D-2,3-Diketo 4-deoxy-epi-inositol + H2O → 2-deoxy-5-keto-D-gluconic acid + H+  (cytosol)
   Genes: BCERE0007_RS26135

5. 5-deoxy-glucuronate isomerase (EC 5.3.1.-), EC 5.3.1.30
   5-Deoxy glucuronic acid ⇌ 2-deoxy-5-keto-D-gluconic acid  (cytosol)
   Genes: BCERE0007_RS26120 or WP_002016654.1

6. 2-Deoxy-5-Keto-D-gluconate kinase, EC 2.7.1.92
   ATP + 2-deoxy-5-keto-D-gluconic acid → ADP + 6-phosphonato-5-dehydro-2-deoxy-D-gluconate(3-) + H+  (cytosol)
   Genes: BCERE0007_RS26145 and (WP_002016654.1 or BCERE0007_RS26120)

7. 2-Deoxy-5-keto-D-gluconate 6-phosphate aldolase, EC 4.1.2.29
   6-phosphonato-5-dehydro-2-deoxy-D-gluconate(3-) → Dihydroxyacetone phosphate + 3-oxopropanoate  (cytosol)
   Genes: BCERE0007_RS26125

8. D-2,3-Dikety 4-deoxy-epi-inisitol dehydratase, EC 3.7.1.22
   D-2,3-Diketo 4-deoxy-epi-inositol + H2O → 5-Deoxy glucuronic acid + H+  (cytosol)
   Genes: BCERE0007_RS26135

9. Myo-Inositol 3-Phosphatase, EC 3.1.3.25
   H2O + 1D-myo-inositol 3-phosphate(2-) → myo-inositol + phosphate  (cytosol)
   Genes: BCERE0007_RS18415

10. Myo-Inositol 4-Phosphatase, EC 3.1.3.25
   H2O + 1D-myo-inositol 4-phosphate(2-) → myo-inositol + phosphate  (cytosol)
   Genes: BCERE0007_RS18415

11. ATP:1-phosphatidyl-1D-myo-inositol-4-phosphate 5-phosphotransferase
   ATP + 1-phosphatidyl-1D-myo-inositol 4-phosphate(3-) ⇌ ADP + H+ + phosphatidylinositol 4,5-bisphosphate  (cytosol)
   Genes: WP_002129082.1

Genes: BCERE0007_RS26130, BCERE0007_RS26120, WP_002016654.1, BCERE0007_RS26145, BCERE0007_RS26125, BCERE0007_RS26135, WP_002016661.1, BCERE0007_RS18415, WP_002129082.1